One subsystem of Lactobacillus plantarum 2165 (Tjmoutinho/Lactobacillus), a genome-scale metabolic model of Lactiplantibacillus plantarum 2165: 18 reactions and 5 genes.
The model file names no subsystems; reactions are grouped by the subsystem or pathway that their identifiers have in BiGG, VMH, KEGG or MetaCyc, so a group may be only a fragment of its pathway.

reaction | equation | compartment | EC | gene rule | PMID
Dodecanoyl-[acyl-carrier protein]:malonyl-CoA C-acyltransferase(decarboxylating, oxoacyl- and enoyl-reducing) | NADH + 2 H+ + (2E)-Dodecenoyl-[acp] → NAD + Dodecanoyl-ACP | cytosol | 1.3.1.9, 2.3.1.86 | 1385855_._3_._peg_._1322 | -
dodecanoyl-[acyl-carrier-protein]:malonyl-[acyl-carrier-protein] C-acyltransferase (decarboxylating) | Dodecanoyl-ACP + Malonyl-acyl-carrierprotein- → CO2 + 3-oxotetradecanoyl-acp + ACP | cytosol | 2.3.1.179, 2.3.1.180, 2.3.1.41 | (1385855_._3_._peg_._1311 or 1385855_._3_._peg_._2007) and 1385855_._3_._peg_._1315 | -
[Acyl-carrier-protein] acetyltransferase | CoA + H+ + hexadecanoyl-acp ⇌ Palmitoyl-CoA + ACP | cytosol | - | 1385855_._3_._peg_._1313 | -
Malonyl-CoA:[acyl-carrier-protein] S-malonyltransferase | H+ + Malonyl-CoA + ACP ⇌ CoA + Malonyl-acyl-carrierprotein- | cytosol | 2.3.1.39, 2.3.1.85, 2.3.1.86 | 1385855_._3_._peg_._1313 | -
butyryl-[acyl-carrier protein]:malonyl-[acyl-carrier-protein] C-acyltransferase (decarboxylating) | Butyryl-ACP + Malonyl-acyl-carrierprotein- → CO2 + 3-Oxohexanoyl-[acp] + ACP | cytosol | 2.3.1.179, 2.3.1.180, 2.3.1.41 | (1385855_._3_._peg_._1311 or 1385855_._3_._peg_._2007) and 1385855_._3_._peg_._1315 | -
acetyl-CoA:[acyl-carrier-protein] S-acetyltransferase | Acetyl-CoA + ACP ⇌ CoA + Acetyl-ACP | cytosol | 2.3.1.179, 2.3.1.180, 2.3.1.38 | (1385855_._3_._peg_._1311 or 1385855_._3_._peg_._2007) and 1385855_._3_._peg_._1315 | -
Acyl-[acyl-carrier-protein]:malonyl-[acyl-carrier-protein] C-acyltransferase (decarboxylating) | Malonyl-acyl-carrierprotein- + Acetyl-ACP → CO2 + Acetoacetyl-ACP + ACP | cytosol | 2.3.1.179, 2.3.1.180, 2.3.1.41 | (1385855_._3_._peg_._1311 or 1385855_._3_._peg_._2007) and 1385855_._3_._peg_._1315 | -
hexanoyl-[acyl-carrier protein]:malonyl-[acyl-carrier-protein] C-acyltransferase (decarboxylating) | H+ + Hexanoyl-ACP + Malonyl-acyl-carrierprotein- → CO2 + 3-oxooctanoyl-acp + ACP | cytosol | 2.3.1.179, 2.3.1.180, 2.3.1.41 | (1385855_._3_._peg_._1311 or 1385855_._3_._peg_._2007) and 1385855_._3_._peg_._1315 | -
Decanoyl-[acyl-carrier protein]:malonyl-[acyl-carrier-protein] C-acyltransferase (decarboxylating) | Decanoyl-ACP + Malonyl-acyl-carrierprotein- → CO2 + 3-oxododecanoyl-acp + ACP | cytosol | 2.3.1.179, 2.3.1.180, 2.3.1.41 | (1385855_._3_._peg_._1311 or 1385855_._3_._peg_._2007) and 1385855_._3_._peg_._1315 | -
Tetradecanoyl-[acyl-carrier protein]:malonyl-[acyl-carrier-protein] C-acyltransferase (decarboxylating) | Myristoyl-ACP + Malonyl-acyl-carrierprotein- → CO2 + 3-oxohexadecanoyl-acp + ACP | cytosol | 2.3.1.179, 2.3.1.180, 2.3.1.41 | (1385855_._3_._peg_._1311 or 1385855_._3_._peg_._2007) and 1385855_._3_._peg_._1315 | -
Octanoyl-[acyl-carrier protein]:malonyl-[acyl-carrier-protein] C-acyltransferase (decarboxylating) | Octanoyl-ACP + Malonyl-acyl-carrierprotein- → CO2 + 3-oxodecanoyl-acp + ACP | cytosol | 2.3.1.179, 2.3.1.180, 2.3.1.41 | (1385855_._3_._peg_._1311 or 1385855_._3_._peg_._2007) and 1385855_._3_._peg_._1315 | -
Decanoyl-[acyl-carrier protein]:malonyl-CoA C-acyltransferase(decarboxylating, oxoacyl- and enoyl-reducing) | NADH + 2 H+ + (2E)-Decenoyl-[acp] → NAD + Decanoyl-ACP | cytosol | 1.3.1.9, 2.3.1.86 | 1385855_._3_._peg_._1322 | -
Butyryl-[acyl-carrier protein]:malonyl-CoA C-acyltransferase(decarboxylating, oxoacyl- and enoyl-reducing) | NADH + 2 H+ + But-2-enoyl-[acyl-carrier protein] → NAD + Butyryl-ACP | cytosol | 1.3.1.9, 2.3.1.86 | 1385855_._3_._peg_._1322 | -
rxn07579 | NADH + H+ + (2E)-Octadecenoyl-[acp] ⇌ NAD + Stearoyl-[acyl-carrier protein] | cytosol | 1.3.1.-, 1.3.1.9 | 1385855_._3_._peg_._1322 | -
Octanoyl-[acyl-carrier protein]:malonyl-CoA C-acyltransferase(decarboxylating, oxoacyl- and enoyl-reducing) | NADH + H+ + (2E)-Octenoyl-[acp] → NAD + Octanoyl-ACP | cytosol | 1.3.1.9, 2.3.1.86 | 1385855_._3_._peg_._1322 | -
Hexadecanoyl-[acyl-carrier protein]:malonyl-CoA C-acyltransferase(decarboxylating, oxoacyl- and enoyl-reducing) | NADH + H+ + (2E)-Hexadecenoyl-[acp] → NAD + hexadecanoyl-acp | cytosol | 1.3.1.9, 2.3.1.86 | 1385855_._3_._peg_._1322 | -
Tetradecanoyl-[acyl-carrier protein]:malonyl-CoA C-acyltransferase(decarboxylating, oxoacyl- and enoyl-reducing) | NADH + 2 H+ + (2E)-Tetradecenoyl-[acp] → NAD + Myristoyl-ACP | cytosol | 1.3.1.9, 2.3.1.86 | 1385855_._3_._peg_._1322 | -
Hexanoyl-[acyl-carrier protein]:malonyl-CoA C-acyltransferase(decarboxylating, oxoacyl- and enoyl-reducing) | NADH + H+ + (2E)-Hexenoyl-[acp] → NAD + Hexanoyl-ACP | cytosol | 1.3.1.9, 2.3.1.86 | 1385855_._3_._peg_._1322 | -

Subsystem: Fatty acid biosynthesis